pruned_model (marichards/methanococcus): Glycolysis / Gluconeogenesis
Organism: an organism or community that the file does not name
14 reactions and 14 genes.
The model file names no subsystems; reactions are grouped by the subsystem or pathway that their identifiers have in BiGG, VMH, KEGG or MetaCyc, so a group may be only a fragment of its pathway.

1. 2-Phospho-D-glycerate hydro-lyase (rxn00459_c0), EC 4.2.1.11
   2-Phospho-D-glycerate ⇌ H2O + Phosphoenolpyruvate  (cytosol)
   Genes: fig|267377.1.peg.396

2. ATP:pyruvate O2-phosphotransferase (rxn00148_c0), EC 2.7.1.40
   ATP + Pyruvate ⇌ ADP + Phosphoenolpyruvate  (cytosol)
   Genes: fig|267377.1.peg.1605

3. D-glyceraldehyde-3-phosphate:ferredoxin oxidoreductase (rxn07191_c0), EC 1.2.7.5, 1.2.7.6
   H2O + Glyceraldehyde3-phosphate + 2 Oxidizedferredoxin ⇌ 3 H + 3-Phosphoglycerate + 2 Reducedferredoxin  (cytosol)
   Genes: fig|267377.1.peg.945

4. 2-Phospho-D-glycerate 2,3-phosphomutase (rxn01106_c0), EC 5.4.2.1, 5.4.2.11, 5.4.2.12
   2-Phospho-D-glycerate ⇌ 3-Phosphoglycerate  (cytosol)
   Genes: fig|267377.1.peg.598 or fig|267377.1.peg.1439 or fig|267377.1.peg.112

5. ATP:3-phospho-D-glycerate 1-phosphotransferase (rxn01100_c0), EC 2.7.2.3
   H + ATP + 3-Phosphoglycerate ⇌ ADP + 1_3-Bisphospho-D-glycerate  (cytosol)
   Genes: fig|267377.1.peg.1532

6. D-Glyceraldehyde-3-phosphate:NAD+ oxidoreductase(phosphorylating) (rxn00781_c0), EC 1.2.1.12, 1.2.1.59
   Phosphate + NAD + Glyceraldehyde3-phosphate ⇌ NADH + 1_3-Bisphospho-D-glycerate  (cytosol)
   Genes: fig|267377.1.peg.325

7. D-Glyceraldehyde-3-phosphate:NADP+ oxidoreductase(phosphorylating) (rxn00782_c0), EC 1.2.1.13, 1.2.1.59
   NADP + Phosphate + Glyceraldehyde3-phosphate → NADPH + 1_3-Bisphospho-D-glycerate  (cytosol)
   Genes: fig|267377.1.peg.325

8. pyruvate:thiamin diphosphate acetaldehydetransferase (rxn00011_c0), EC 1.2.4.1, 2.2.1.6, 4.1.1.1
   H + Pyruvate + TPP ⇌ CO2 + 2-Hydroxyethyl-ThPP  (cytosol)
   Genes: fig|267377.1.peg.651 and fig|267377.1.peg.650

9. Acetate:CoA ligase (AMP-forming) (rxn00175_c0), EC 6.2.1.1
   H + CoA + Acetate + ATP ⇌ Acetyl-CoA + PPi + AMP  (cytosol)
   Genes: fig|267377.1.peg.148

10. alpha-D-Glucose 6-phosphate ketol-isomerase (rxn01977_c0), EC 5.1.3.15, 5.3.1.9
   D-glucose-6-phosphate ⇌ beta-D-Glucose_6-phosphate  (cytosol)
   Genes: fig|267377.1.peg.1295

11. beta-D-Glucose 6-phosphate ketol-isomerase (rxn02380_c0), EC 5.3.1.9
   beta-D-Glucose_6-phosphate ⇌ D-fructose-6-phosphate  (cytosol)
   Genes: fig|267377.1.peg.1295

12. Phosphofructokinase (PFK), EC 2.7.1.11
   ADP + D-fructose-6-phosphate → D-fructose-1_6-bisphosphate + AMP  (cytosol)

13. D-Glyceraldehyde-3-phosphate ketol-isomerase (rxn00747_c0), EC 5.3.1.1
   Glyceraldehyde3-phosphate ⇌ Glycerone-phosphate  (cytosol)
   Genes: fig|267377.1.peg.687

14. Acetate:CoA ligase (ADP-forming) (rxn00172_c0), EC 6.2.1.13
   CoA + Acetate + ATP → Acetyl-CoA + Phosphate + ADP  (cytosol)
   Genes: fig|267377.1.peg.253

Genes: fig|267377.1.peg.396, fig|267377.1.peg.945, fig|267377.1.peg.1295, fig|267377.1.peg.325, fig|267377.1.peg.651, fig|267377.1.peg.650, fig|267377.1.peg.148, fig|267377.1.peg.598, fig|267377.1.peg.1439, fig|267377.1.peg.112, fig|267377.1.peg.1605, fig|267377.1.peg.1532, fig|267377.1.peg.687, fig|267377.1.peg.253